One subsystem of Path2Models BMID000000140421, a genome-scale metabolic model of Acidithiobacillus ferrooxidans (strain ATCC 53993): 2 reactions and 3 genes.
The model assigns no subsystems; reactions are grouped by the KEGG pathway of their KEGG reaction, so a group may be only a fragment of its pathway. Arrows are two-way because the pipeline did not curate directions.

- 2-oxoglutarate + L-phenylalanine ⇌ keto-phenylpyruvate + L-glutamate in the intracellular. L-Phenylalanine:2-oxoglutarate aminotransferase (EC 2.6.1.1, 2.6.1.24, 2.6.1.42, 2.6.1.5, 2.6.1.57, 2.6.1.58, 2.6.1.60, 2.6.1.7, 2.6.1.9), encoded by Lferr_1020 or Lferr_2651 or Lferr_1687.
- pyruvate + L-phenylalanine ⇌ keto-phenylpyruvate + L-alanine zwitterion in the intracellular. L-phenylalanine:pyruvate aminotransferase (EC 2.6.1.58), encoded by Lferr_1020 or Lferr_1687 or Lferr_2651.

Genes: Lferr_1020, Lferr_2651, Lferr_1687

Subsystem: Tropane, piperidine and pyridine alkaloid biosynthesis